A KEGG organism pathway
Organism: Pedobacter sp. FW305-3-2-15-E-R2A2 (Prokaryotes > Bacteria > Bacteroidota > Pedobacter)
The steps and any description are KEGG's general ones. This genome's genes are matched to them by orthology.
Only part of this genome's gene assignments is listed here.

Reactions
* Propanoyl-CoA <=> Propionyladenylate. Propionyladenylate + CoA <=> AMP + Propanoyl-CoA (R00926, EC 6.2.1.1). Catalysed by acetyl-CoA synthetase: acs (AAFF35_01985).
* Propionyladenylate <=> Propanoate. ATP + Propanoate <=> Diphosphate + Propionyladenylate (R01354, EC 6.2.1.1). Catalysed by acetyl-CoA synthetase: acs.
* Enzyme N6-(dihydrolipoyl)lysine => Enzyme N6-(lipoyl)lysine. Enzyme N6-(dihydrolipoyl)lysine + NAD+ <=> Enzyme N6-(lipoyl)lysine + NADH + H+ (R07618, EC 1.8.1.4). Catalysed by dihydrolipoyl dehydrogenase: lpdA (AAFF35_00950), lpdA (AAFF35_06250).
* Acetyl-CoA => Malonyl-CoA. ATP + Acetyl-CoA + HCO3- <=> ADP + Orthophosphate + Malonyl-CoA (R00742, EC 6.4.1.2). Catalysed by acetyl-CoA carboxylase, biotin carboxylase subunit: accC (AAFF35_00540); acetyl-CoA carboxylase carboxyl transferase subunit beta: accD (AAFF35_22355).
* Succinate <=> Succinyl-CoA. ATP + Succinate + CoA <=> ADP + Orthophosphate + Succinyl-CoA (R00405, EC 6.2.1.5). Catalysed by succinyl-CoA synthetase alpha subunit: sucD (AAFF35_25830); succinyl-CoA synthetase beta subunit: sucC (AAFF35_06185).

The pathway described above: Propanoate metabolism - Pedobacter sp. FW305-3-2-15-E-R2A2
KEGG pathway pedf00640
Class: Metabolism > Carbohydrate metabolism
